A KEGG organism pathway
Organism: Herpailurus yagouaroundi (jaguarundi) (Eukaryotes > Animals > Mammals > Carnivora)
Derived from the reference map by orthology, which does not show that the pathway is active here.

Reaction sequence 1
Step 1: Oxaloacetate + Acetyl-CoA => Citrate. Citrate + CoA <=> Acetyl-CoA + H2O + Oxaloacetate (R00351, EC 2.3.3.1). Catalysed by citrate synthase: CS (121040921).
Step 2: Citrate => Isocitrate. Citrate <=> cis-Aconitate + H2O (R01325, EC 4.2.1.3). Catalysed by aconitate hydratase: ACO1 (121034558), ACO2 (121040270). Then: Isocitrate <=> cis-Aconitate + H2O (R01900, EC 4.2.1.3). Catalysed by aconitate hydratase: ACO1, ACO2. Alternatively: Citrate <=> Isocitrate (R01324, EC 4.2.1.3). Catalysed by aconitate hydratase: ACO1, ACO2.
Step 3: Isocitrate => 2-Oxoglutarate. Isocitrate + NADP+ <=> Oxalosuccinate + NADPH + H+ (R01899, EC 1.1.1.42). Catalysed by isocitrate dehydrogenase: IDH1 (121030991), IDH2 (121042379). Then: Oxalosuccinate <=> 2-Oxoglutarate + CO2 (R00268, EC 1.1.1.42). Catalysed by isocitrate dehydrogenase: IDH1, IDH2. Alternatively: Isocitrate + NADP+ <=> 2-Oxoglutarate + CO2 + NADPH + H+ (R00267, EC 1.1.1.42). Catalysed by isocitrate dehydrogenase: IDH1, IDH2. Alternatively: Isocitrate + NAD+ <=> 2-Oxoglutarate + CO2 + NADH + H+ (R00709, EC 1.1.1.41). Catalysed by isocitrate dehydrogenase (NAD+): IDH3B (121012408), IDH3G (121025043), IDH3A (121042208), 121043654.

Further reactions
  3-Methyl-2-oxobutanoic acid <=> L-Valine. L-Valine + 2-Oxoglutarate <=> 3-Methyl-2-oxobutanoic acid + L-Glutamate (R01214, EC 2.6.1.42). Catalysed by branched-chain amino acid aminotransferase: BCAT2 (121018742), BCAT1 (121038812).
  (S)-3-Methyl-2-oxopentanoic acid <=> L-Isoleucine. L-Isoleucine + 2-Oxoglutarate <=> (S)-3-Methyl-2-oxopentanoic acid + L-Glutamate (R02199, EC 2.6.1.42). Catalysed by branched-chain amino acid aminotransferase: BCAT2, BCAT1.
  L-Glutamate => N-Acetyl-L-glutamate. Acetyl-CoA + L-Glutamate <=> CoA + N-Acetyl-L-glutamate (R00259, EC 2.3.1.1). Catalysed by N-acetylglutamate synthase: NAGS (121045080).
  N-Acetylornithine => L-Ornithine. N-Acetylornithine + H2O <=> Acetate + L-Ornithine (R00669, EC 3.5.1.14). Catalysed by aminoacylase: ABHD14A (121025148).
  2-Oxoglutarate <=> L-Glutamate. L-Alanine + 2-Oxoglutarate <=> Pyruvate + L-Glutamate (R00258, EC 2.6.1.2). Catalysed by alanine transaminase: GPT (121043099), GPT2 (121045241).
  Links 2-Oxoglutarate + L-Phenylalanine and L-Glutamate + Phenylpyruvate. L-Phenylalanine + 2-Oxoglutarate <=> Phenylpyruvate + L-Glutamate (R00694, EC 2.6.1.1). Catalysed by aspartate aminotransferase, cytoplasmic: GOT1L1 (121019649), GOT1 (121037094); aspartate aminotransferase, mitochondrial: GOT2 (121045389).
  Links 2-Oxoglutarate + L-Tyrosine and L-Glutamate + 3-(4-Hydroxyphenyl)pyruvate. L-Tyrosine + 2-Oxoglutarate <=> 3-(4-Hydroxyphenyl)pyruvate + L-Glutamate (R00734, EC 2.6.1.1). Catalysed by aspartate aminotransferase, cytoplasmic: GOT1L1, GOT1; aspartate aminotransferase, mitochondrial: GOT2.
  2-Oxoglutarate => Succinyl-CoA. 2-Oxoglutarate + CoA + NAD+ <=> Succinyl-CoA + CO2 + NADH + H+ (R08549, EC 1.2.1.105). Catalysed by 2-oxoglutarate dehydrogenase E1 component: OGDH (121016955), OGDHL (121036936); dihydrolipoyl dehydrogenase: DLD (121028899); 2-oxoglutarate dehydrogenase E2 component (dihydrolipoamide succinyltransferase): DLST (121032053).
  2-Oxoadipate => Glutaryl-CoA. 2-Oxoadipate + CoA + NAD+ <=> Glutaryl-CoA + CO2 + NADH + H+ (R01933, EC 1.2.1.-). Catalysed by dihydrolipoyl dehydrogenase: DLD; 2-oxoglutarate dehydrogenase E2 component (dihydrolipoamide succinyltransferase): DLST; 2-oxoadipate dehydrogenase E1 component: DHTKD1 (121014819).
  2-Oxoadipate <=> L-2-Aminoadipate. L-2-Aminoadipate + 2-Oxoglutarate <=> 2-Oxoadipate + L-Glutamate (R01939, EC 2.6.1.39). Catalysed by kynurenine/2-aminoadipate aminotransferase: AADAT (121027289).
  Pyruvate => Acetyl-CoA. Pyruvate + CoA + NAD+ <=> Acetyl-CoA + CO2 + NADH + H+ (R00209, EC 1.2.1.104). Catalysed by pyruvate dehydrogenase E1 component subunit alpha: PDHA1 (121025675), PDHA2 (121032182); pyruvate dehydrogenase E1 component subunit beta: PDHB (121016796); dihydrolipoyl dehydrogenase: DLD; pyruvate dehydrogenase E2 component (dihydrolipoyllysine-residue acetyltransferase): DLAT (121035379).
  3-Methyl-2-oxobutanoic acid => 2-Methylpropanoyl-CoA. 3-Methyl-2-oxobutanoic acid + CoA + NAD+ <=> 2-Methylpropanoyl-CoA + CO2 + NADH + H+ (R01210, EC 1.2.1.25). Catalysed by 2-oxoisovalerate dehydrogenase E1 component subunit alpha: BCKDHA (121018489); 2-oxoisovalerate dehydrogenase E1 component subunit beta: BCKDHB (121029711); dihydrolipoyl dehydrogenase: DLD; 2-oxoisovalerate dehydrogenase E2 component (dihydrolipoyl transacylase): DBT (121027556).
  2-Oxobutanoate <=> (S)-2-Aminobutanoate. (S)-2-Aminobutanoate + 2-Oxoglutarate <=> 2-Oxobutanoate + L-Glutamate (R10991, EC 2.6.1.42). Catalysed by branched-chain amino acid aminotransferase: BCAT2, BCAT1.
  2-Oxobutanoate <=> (S)-2-Aminobutanoate. L-Alanine + 2-Oxobutanoate <=> Pyruvate + (S)-2-Aminobutanoate (R10992, EC 2.6.1.44). Catalysed by alanine-glyoxylate transaminase / (R)-3-amino-2-methylpropionate-pyruvate transaminase: AGXT2 (121041672).
  (S)-3-Methyl-2-oxopentanoic acid => (S)-2-Methylbutanoyl-CoA. (S)-3-Methyl-2-oxopentanoic acid + CoA + NAD+ <=> (S)-2-Methylbutanoyl-CoA + CO2 + NADH + H+ (R03171, EC 1.2.1.25). Catalysed by 2-oxoisovalerate dehydrogenase E1 component subunit alpha: BCKDHA; 2-oxoisovalerate dehydrogenase E1 component subunit beta: BCKDHB; dihydrolipoyl dehydrogenase: DLD; 2-oxoisovalerate dehydrogenase E2 component (dihydrolipoyl transacylase): DBT.
  Oxaloacetate <=> L-Aspartate. L-Aspartate + 2-Oxoglutarate <=> Oxaloacetate + L-Glutamate (R00355, EC 2.6.1.1). Catalysed by aspartate aminotransferase, cytoplasmic: GOT1L1, GOT1; aspartate aminotransferase, mitochondrial: GOT2.
  4-Methyl-2-oxopentanoate <=> L-Leucine. L-Leucine + 2-Oxoglutarate <=> 4-Methyl-2-oxopentanoate + L-Glutamate (R01090, EC 2.6.1.42). Catalysed by branched-chain amino acid aminotransferase: BCAT2, BCAT1.
  4-Methyl-2-oxopentanoate => 3-Methylbutanoyl-CoA. 4-Methyl-2-oxopentanoate + CoA + NAD+ <=> 3-Methylbutanoyl-CoA + CO2 + NADH + H+ (R01651, EC 1.2.1.25). Catalysed by 2-oxoisovalerate dehydrogenase E1 component subunit alpha: BCKDHA; 2-oxoisovalerate dehydrogenase E1 component subunit beta: BCKDHB; dihydrolipoyl dehydrogenase: DLD; 2-oxoisovalerate dehydrogenase E2 component (dihydrolipoyl transacylase): DBT.
  L-Alanine <=> Pyruvate. L-Alanine + Glyoxylate <=> Pyruvate + Glycine (R00369, EC 2.6.1.44). Catalysed by alanine-glyoxylate transaminase / (R)-3-amino-2-methylpropionate-pyruvate transaminase: AGXT2; alanine-glyoxylate transaminase / serine-glyoxylate transaminase / serine-pyruvate transaminase: AGXT (121014326).
  Links 2-Oxo-5-methylthiopentanoic acid and Homomethionine. 2-Oxo-5-methylthiopentanoic acid + L-Amino acid <=> Homomethionine + 2-Oxo acid (R08622, EC 2.6.1.-). Catalysed by branched-chain amino acid aminotransferase: BCAT2, BCAT1.
  Links 2-Oxo-6-methylthiohexanoic acid and Dihomomethionine. 2-Oxo-6-methylthiohexanoic acid + L-Amino acid <=> Dihomomethionine + 2-Oxo acid (R08626, EC 2.6.1.-). Catalysed by branched-chain amino acid aminotransferase: BCAT2, BCAT1.

Name of this pathway: 2-Oxocarboxylic acid metabolism - Herpailurus yagouaroundi (jaguarundi)
KEGG pathway pyu01210
Class: Pathway map

Modules complete in this genome
  Lysine degradation, lysine => saccharopine => acetoacetyl-CoA (M00032)
  Citrate cycle, first carbon oxidation, oxaloacetate => 2-oxoglutarate (M00010)
  Citrate cycle, second carbon oxidation, 2-oxoglutarate => oxaloacetate (M00011)
  Pyruvate oxidation, pyruvate => acetyl-CoA (M00307)
